# Cardiolipin Biosynthesis CL(i-12:0/i-18:0/a-13:0/i-19:0)[rac] (PW480572)

Organism: Homo sapiens
Category: Metabolic

## Summary
Cardiolipin (CL) is an important component of the inner mitochondrial membrane where it constitutes about 20% of the total lipid composition. It is essential for the optimal function of numerous enzymes that are involved in mitochondrial energy metabolism (Wikipedia). Cardiolipin biosynthesis occurs mainly in the mitochondria, but there also exists an alternative synthesis route for CDP-diacylglycerol that takes place in the endoplasmic reticulum. This second route may supplement this pathway. All membrane-localized enzymes are coloured dark green in the image. First, dihydroxyacetone phosphate (or glycerone phosphate) from glycolysis is used by the cytosolic enzyme glycerol-3-phosphate dehydrogenase [NAD(+)] to synthesize sn-glycerol 3-phosphate. Second, the mitochondrial outer membrane enzyme glycerol-3-phosphate acyltransferase esterifies an acyl-group to the sn-1 position of sn-glycerol 3-phosphate to form 1-acyl-sn-glycerol 3-phosphate (lysophosphatidic acid or LPA). Third, the enzyme 1-acyl-sn-glycerol-3-phosphate acyltransferase converts LPA into phosphatidic acid (PA or 1,2-diacyl-sn-glycerol 3-phosphate) by esterifying an acyl-group to the sn-2 position of the glycerol backbone. PA is then transferred to the inner mitochondrial membrane to continue cardiolipin synthesis. Fourth, magnesium-dependent phosphatidate cytidylyltransferase catalyzes the conversion of PA into CDP-diacylglycerol. Fifth, CDP-diacylglycerol--glycerol-3-phosphate 3-phosphatidyltransferase synthesizes phosphatidylglycerophosphate (PGP). Sixth, phosphatidylglycerophosphatase and protein-tyrosine phosphatase dephosphorylates PGP to form phosphatidylglycerol (PG). Last, cardiolipin synthase catalyzes the synthesis of cardiolipin by transferring a phosphatidyl group from a second CDP-diacylglycerol to PG. It requires a divalent metal cation cofactor.

## Proteins
Glycerol-3-phosphate dehydrogenase [NAD(+)], cytoplasmic (GPD1, P21695); 1-Acyl-sn-glycerol-3-phosphate acyltransferase epsilon (AGPAT5, Q9NUQ2); Phosphatidate cytidylyltransferase 2 (CDS2, O95674); CDP-diacylglycerol--glycerol-3-phosphate 3-phosphatidyltransferase, mitochondrial (PGS1, Q32NB8); Phosphatidylglycerophosphatase and protein-tyrosine phosphatase 1 (PTPMT1, Q8WUK0); Cardiolipin synthase (CRLS1, Q9UJA2); Glycerol-3-phosphate acyltransferase

## Genes in the diagram
GPAM

## Metabolites
CDP-DG(a-13:0/i-19:0); CDP-DG(i-12:0/i-18:0); Coenzyme A; Cytidine monophosphate; Cytidine triphosphate; Dihydroxyacetone phosphate; Glycerol 3-phosphate; Hydrogen Ion; Isododecanoyl-CoA; Isooctadecanoyl-CoA; LysoPA(i-12:0/0:0); NAD; NADH; PA(i-12:0/i-18:0); PG(16:0/16:0); PGP(i-12:0/i-18:0); Phosphate; Pyrophosphate; Water

## Reactions among these elements
1. Dihydroxyacetone phosphate + NADH => Glycerol 3-phosphate + NAD; enzyme: Glycerol-3-phosphate dehydrogenase [NAD(+)], cytoplasmic (GPD1)
2. Isododecanoyl-CoA + Glycerol 3-phosphate => Coenzyme A + LysoPA(i-12:0/0:0); enzyme: Glycerol-3-phosphate acyltransferase (GPAM)
3. LysoPA(i-12:0/0:0) + Isooctadecanoyl-CoA => PA(i-12:0/i-18:0) + Coenzyme A; enzyme: 1-Acyl-sn-glycerol-3-phosphate acyltransferase epsilon (AGPAT5)
4. Cytidine triphosphate + PA(i-12:0/i-18:0) => Pyrophosphate + CDP-DG(i-12:0/i-18:0); enzyme: Phosphatidate cytidylyltransferase 2 (CDS2)
5. CDP-DG(i-12:0/i-18:0) + Glycerol 3-phosphate => PGP(i-12:0/i-18:0) + Cytidine monophosphate; enzyme: CDP-diacylglycerol--glycerol-3-phosphate 3-phosphatidyltransferase, mitochondrial (PGS1)

## References
PMID 16678169, PMID 21173190, PMID 22409430, PMID 18238778